One subsystem of ModelinRefCondition_mgdg161_c (bgoli/cbmpy-dev), a genome-scale metabolic model of an organism or community that the file does not name: 3 reactions.
The model file names no subsystems; reactions are grouped by the subsystem or pathway that their identifiers have in BiGG, VMH, KEGG or MetaCyc, so a group may be only a fragment of its pathway.

reaction | equation | compartment | EC | gene rule | PMID
acid phosphatase (FMN) | H2O + FMN → Phosphate + Riboflavin | cytosol | 3.1.3.102, 3.1.3.2 | - | -
GTP cyclohydrolase II | 3 H2O + GTP → 2 H+ + Diphosphate + Formate + 2,5-Diamino-6-hydroxy-4-(5'-phosphoribosylamino)-pyrimidine | cytosol | - | - | -
diaminohydroxyphosphoribosylaminopyrimidine deaminase | H+ + H2O + 2,5-Diamino-6-hydroxy-4-(5'-phosphoribosylamino)-pyrimidine → Ammonium + 5-Amino-6-(5'-phosphoribosylamino)uracil | cytosol | - | - | -

Subsystem: Riboflavin metabolism